Butanoate metabolism in Erysipelotrichaceae nov ERR1022417
Subsystem of AGORA2 Erysipelotrichaceae nov ERR1022417, a genome-scale metabolic model of Erysipelotrichaceae nov ERR1022417, version 2.01. It holds 4 reactions and 6 genes.

reaction | equation | compartment | EC | gene rule | PMID
ACACCTr: Acetyl-CoA:acetoacetyl-CoA transferase, reversible | Acetoacetyl-CoA + Acetate <=> Acetoacetate + Acetyl-CoA | cytosol | 2.8.3.8 | (ERR1022417.contigs.RAST.CDS.1640 or ERR1022417.contigs.RAST.CDS.390) and unknown gene | -
BUTCTr: Acetyl-CoA:butyrate-CoA transferase, reversible | Acetate + Butanoyl-CoA <=> Acetyl-CoA + Butyrate | cytosol | 2.8.3.8 | unknown gene and (ERR1022417.contigs.RAST.CDS.390 or ERR1022417.contigs.RAST.CDS.1640) | -
ACOAD1: acyl-CoA dehydrogenase (butanoyl-CoA) | crotonoyl-CoA(4-) + H+ + NADH <=> Butanoyl-CoA + NAD+ | cytosol | 1.3.8.1 | ERR1022417.contigs.RAST.CDS.90 or ERR1022417.contigs.RAST.CDS.385 or ERR1022417.contigs.RAST.CDS.1065 | -
PHPB2i: acetoacetyl-CoA reductase reversible | Acetoacetyl-CoA + H+ + NADPH => (S)-3-hydroxybutanoyl-CoA(4-) + NADP+ | cytosol | - | ERR1022417.contigs.RAST.CDS.388 | -

Genes: ERR1022417.contigs.RAST.CDS.1640, ERR1022417.contigs.RAST.CDS.390, ERR1022417.contigs.RAST.CDS.90, ERR1022417.contigs.RAST.CDS.385, ERR1022417.contigs.RAST.CDS.1065, ERR1022417.contigs.RAST.CDS.388